Fatty acid synthesis in Escherichia coli KTE131
Subsystem of AGORA2 Escherichia coli KTE131, a genome-scale metabolic model of Escherichia coli KTE131, version 2.01. It holds 133 reactions and 13 genes.

1. 10-methyl-trans-undec-2-enoyl-ACPNAD+ oxidoreductase (A-specific) (EAR10M11x), EC 1.3.1.9
   10-methyl-trans-undec-2-enoyl-ACP + H+ + NADH → 10-methyl-undecanoyl-ACP + NAD+  (cytosol)
   Genes: WIU_RS16390

2. 10-methyl-undecanoyl-ACPmalonyl-[acyl-carrier-protein] C-acyltransferase (decarboxylating) (3OAS10M11), EC 2.3.1.41
   10-methyl-undecanoyl-ACP + H+ + Malonyl-[acyl-carrier protein] → 12-methyl-3-oxo-tridecanoyl-ACP + acyl carrier protein + CO2  (cytosol)
   Genes: WIU_RS17550 and WIU_RS17570

3. 12-methyl-3-oxo-tridecanoyl-ACPNADP+ oxidoreductase (3OAR12M13), EC 1.1.1.100
   12-methyl-3-oxo-tridecanoyl-ACP + H+ + NADPH ⇌ 12-methyl-3-hydroxy-tridecanoyl-ACP + NADP+  (cytosol)
   Genes: WIU_RS01805 or WIU_RS17560

4. Fatty-acyl-ACP synthase (n-C14:0ACP), reversed (FAS140ACPrev)
   acyl carrier protein + CO2 + H2O + Myristoyl-ACP (n-C14:0ACP) + 2 NADP+ → Dodecanoyl-ACP (n-C12:0ACP) + 3 H+ + Malonyl-[acyl-carrier protein] + 2 NADPH  (cytosol)

5. 3-oxoacyl-[acyl-carrier-protein] synthase (n-C14:0) (3OAS140), EC 2.3.1.41
   Dodecanoyl-ACP (n-C12:0ACP) + H+ + Malonyl-[acyl-carrier protein] → 3-Oxotetradecanoyl-[acyl-carrier protein] + acyl carrier protein + CO2  (cytosol)
   Genes: (WIU_RS17550 and WIU_RS17570) or WIU_RS11445

6. 3-oxoacyl-[acyl-carrier-protein] reductase (n-C14:0) (3OAR140), EC 1.1.1.100
   3-Oxotetradecanoyl-[acyl-carrier protein] + H+ + NADPH ⇌ (R)-3-Hydroxytetradecanoyl-[acyl-carrier protein] + NADP+  (cytosol)
   Genes: WIU_RS17560 or WIU_RS01805

7. 3-hydroxyacyl-[acyl-carrier-protein] dehydratase (n-C14:0) (3HAD140), EC 4.2.1.59
   (R)-3-Hydroxytetradecanoyl-[acyl-carrier protein] → H2O + trans-Tetradec-2-enoyl-[acyl-carrier protein]  (cytosol)

8. enoyl-[acyl-carrier-protein] reductase (NADH) (n-C14:0) (EAR140x), EC 1.3.1.9
   H+ + NADH + trans-Tetradec-2-enoyl-[acyl-carrier protein] → Myristoyl-ACP (n-C14:0ACP) + NAD+  (cytosol)
   Genes: WIU_RS16390

9. 3-oxoacyl-[acyl-carrier-protein] synthase (n-C16:0) (3OAS160), EC 2.3.1.41
   H+ + Malonyl-[acyl-carrier protein] + Myristoyl-ACP (n-C14:0ACP) → 3-Oxohexadecanoyl-[acyl-carrier protein] + acyl carrier protein + CO2  (cytosol)
   Genes: (WIU_RS17570 and WIU_RS17550) or WIU_RS11445

10. 3-oxoacyl-[acyl-carrier-protein] reductase (n-C16:0) (3OAR160), EC 1.1.1.100
   3-Oxohexadecanoyl-[acyl-carrier protein] + H+ + NADPH ⇌ R-3-hydroxypalmitoyl-[acyl-carrier protein] + NADP+  (cytosol)
   Genes: WIU_RS17560 or WIU_RS01805

11. 3-hydroxyacyl-[acyl-carrier-protein] dehydratase (n-C16:0) (3HAD160), EC 4.2.1.59
   R-3-hydroxypalmitoyl-[acyl-carrier protein] → H2O + trans-Hexadec-2-enoyl-[acyl-carrier protein]  (cytosol)

12. enoyl-[acyl-carrier-protein] reductase (NADH) (n-C16:0) (EAR160x), EC 1.3.1.9
   H+ + NADH + trans-Hexadec-2-enoyl-[acyl-carrier protein] → NAD+ + Palmitoyl-ACP (n-C16:0ACP)  (cytosol)
   Genes: WIU_RS16390

13. 3-oxoacyl-[acyl-carrier-protein] synthase (n-C18:0) (3OAS180), EC 2.3.1.41
   H+ + Malonyl-[acyl-carrier protein] + Palmitoyl-ACP (n-C16:0ACP) → 3-Oxooctadecanoyl-[acyl-carrier protein] + acyl carrier protein + CO2  (cytosol)
   Genes: WIU_RS17550 and WIU_RS17570

14. 3-oxoacyl-[acyl-carrier-protein] reductase (n-C18:0) (3OAR180), EC 1.1.1.100
   3-Oxooctadecanoyl-[acyl-carrier protein] + H+ + NADPH ⇌ (R)-3-Hydroxyoctadecanoyl-[acyl-carrier protein] + NADP+  (cytosol)
   Genes: WIU_RS17560 or WIU_RS01805

15. 3-hydroxyacyl-[acyl-carrier-protein] dehydratase (n-C18:0) (3HAD180), EC 4.2.1.59
   (R)-3-Hydroxyoctadecanoyl-[acyl-carrier protein] → H2O + trans-octadec-2-enoyl-[acyl-carrier protein]  (cytosol)

16. enoyl-[acyl-carrier-protein] reductase (NADH) (n-C18:0) (EAR180x), EC 1.3.1.9
   H+ + NADH + trans-octadec-2-enoyl-[acyl-carrier protein] → NAD+ + Octadecanoyl-ACP (n-C18:0ACP)  (cytosol)
   Genes: WIU_RS16390

17. 3-oxoacyl-[acyl-carrier-protein] synthase (n-C10:0) (3OAS100), EC 2.3.1.41
   H+ + Malonyl-[acyl-carrier protein] + Octanoyl-ACP (n-C8:0ACP) → 3-Oxodecanoyl-[acyl-carrier protein] + acyl carrier protein + CO2  (cytosol)
   Genes: (WIU_RS17550 and WIU_RS17570) or WIU_RS11445

18. 3-oxoacyl-[acyl-carrier-protein] reductase (n-C10:0) (3OAR100), EC 1.1.1.100
   3-Oxodecanoyl-[acyl-carrier protein] + H+ + NADPH ⇌ (R)-3-Hydroxydecanoyl-[acyl-carrier protein] + NADP+  (cytosol)
   Genes: WIU_RS17560 or WIU_RS01805

19. 3-hydroxyacyl-[acyl-carrier-protein] dehydratase (n-C10:0) (3HAD100), EC 4.2.1.59
   (R)-3-Hydroxydecanoyl-[acyl-carrier protein] → H2O + trans-Dec-2-enoyl-[acyl-carrier protein]  (cytosol)

20. enoyl-[acyl-carrier-protein] reductase (NADH) (n-C10:0) (EAR100x), EC 1.3.1.9
   H+ + NADH + trans-Dec-2-enoyl-[acyl-carrier protein] → Decanoyl-ACP (n-C10:0ACP) + NAD+  (cytosol)
   Genes: WIU_RS16390

21. 3-oxoacyl-[acyl-carrier-protein] synthase (n-C12:0) (3OAS120), EC 2.3.1.41
   Decanoyl-ACP (n-C10:0ACP) + H+ + Malonyl-[acyl-carrier protein] → 3-Oxododecanoyl-[acyl-carrier protein] + acyl carrier protein + CO2  (cytosol)
   Genes: (WIU_RS17570 and WIU_RS17550) or WIU_RS11445

22. 3-oxoacyl-[acyl-carrier-protein] reductase (n-C12:0) (3OAR120), EC 1.1.1.100
   3-Oxododecanoyl-[acyl-carrier protein] + H+ + NADPH ⇌ (R)-3-Hydroxydodecanoyl-[acyl-carrier protein] + NADP+  (cytosol)
   Genes: WIU_RS17560 or WIU_RS01805

23. 3-hydroxyacyl-[acyl-carrier-protein] dehydratase (n-C12:0) (3HAD120), EC 4.2.1.59
   (R)-3-Hydroxydodecanoyl-[acyl-carrier protein] → H2O + trans-Dodec-2-enoyl-[acyl-carrier protein]  (cytosol)

24. enoyl-[acyl-carrier-protein] reductase (NADH) (n-C12:0) (EAR120x), EC 1.3.1.9
   H+ + NADH + trans-Dodec-2-enoyl-[acyl-carrier protein] → Dodecanoyl-ACP (n-C12:0ACP) + NAD+  (cytosol)
   Genes: WIU_RS16390

25. 10-methyl-dodecanoyl-ACPmalonyl-[acyl-carrier-protein] C-acyltransferase (decarboxylating) (3OAS10M12), EC 2.3.1.41
   10-methyl-dodecanoyl-ACP + H+ + Malonyl-[acyl-carrier protein] → 12-methyl-3-oxo-tetra-decanoyl-ACP + acyl carrier protein + CO2  (cytosol)
   Genes: WIU_RS17550 and WIU_RS17570

26. 12-methyl-3-oxo-tetra-decanoyl-ACPNADP+ oxidoreductase (3OAR12M14), EC 1.1.1.100
   12-methyl-3-oxo-tetra-decanoyl-ACP + H+ + NADPH ⇌ 12-methyl-3-hydroxy-tetra-decanoyl-ACP + NADP+  (cytosol)
   Genes: WIU_RS01805 or WIU_RS17560

27. 12-methyl-3-hydroxy-tetra-decanoyl-ACP hydro-lyase (3HAD12M14), EC 4.2.1.59
   12-methyl-3-hydroxy-tetra-decanoyl-ACP → 12-methyl-trans-tetra-dec-2-enoyl-ACP + H2O  (cytosol)

28. 12-methyl-trans-tetra-dec-2-enoyl-ACPNAD+ oxidoreductase (A-specific) (EAR12M14x), EC 1.3.1.9
   12-methyl-trans-tetra-dec-2-enoyl-ACP + H+ + NADH → 12-methyl-tetra-decanoyl-ACP + NAD+  (cytosol)
   Genes: WIU_RS16390

29. 12-methyl-tetra-decanoyl-ACPmalonyl-[acyl-carrier-protein] C-acyltransferase (decarboxylating) (3OAS12M14), EC 2.3.1.41
   12-methyl-tetra-decanoyl-ACP + H+ + Malonyl-[acyl-carrier protein] → 14-methyl-3-oxo-hexa-decanoyl-ACP + acyl carrier protein + CO2  (cytosol)
   Genes: WIU_RS17570 and WIU_RS17550

30. 14-methyl-3-oxo-hexa-decanoyl-ACPNADP+ oxidoreductase (3OAR14M16), EC 1.1.1.100
   14-methyl-3-oxo-hexa-decanoyl-ACP + H+ + NADPH ⇌ 14-methyl-3-hydroxy-hexa-decanoyl-ACP + NADP+  (cytosol)
   Genes: WIU_RS17560 or WIU_RS01805

31. 14-methyl-3-hydroxy-hexa-decanoyl-ACP hydro-lyase (3HAD14M16), EC 4.2.1.59
   14-methyl-3-hydroxy-hexa-decanoyl-ACP → 14-methyl-trans-hexa-dec-2-enoyl-ACP + H2O  (cytosol)

32. 14-methyl-trans-hexa-dec-2-enoyl-ACPNAD+ oxidoreductase (A-specific) (EAR14M16x), EC 1.3.1.9
   14-methyl-trans-hexa-dec-2-enoyl-ACP + H+ + NADH → 14-methyl-hexa-decanoyl-ACP + NAD+  (cytosol)
   Genes: WIU_RS16390

33. 11-methyl-dodecanoyl-ACPmalonyl-[acyl-carrier-protein] C-acyltransferase (decarboxylating) (3OAS11M12), EC 2.3.1.41
   11-methyl-dodecanoyl-ACP + H+ + Malonyl-[acyl-carrier protein] → 13-methyl-3-oxo-tetra-decanoyl-ACP + acyl carrier protein + CO2  (cytosol)
   Genes: WIU_RS17550 and WIU_RS17570

34. 13-methyl-3-oxo-tetra-decanoyl-ACPNADP+ oxidoreductase (3OAR13M14), EC 1.1.1.100
   13-methyl-3-oxo-tetra-decanoyl-ACP + H+ + NADPH ⇌ 13-methyl-3-hydroxy-tetra-decanoyl-ACP + NADP+  (cytosol)
   Genes: WIU_RS17560 or WIU_RS01805

35. 13-methyl-3-hydroxy-tetra-decanoyl-ACP hydro-lyase (3HAD13M14), EC 4.2.1.59
   13-methyl-3-hydroxy-tetra-decanoyl-ACP → 13-methyl-trans-tetra-dec-2-enoyl-ACP + H2O  (cytosol)

36. 13-methyl-trans-tetra-dec-2-enoyl-ACPNAD+ oxidoreductase (A-specific) (EAR13M14x), EC 1.3.1.9
   13-methyl-trans-tetra-dec-2-enoyl-ACP + H+ + NADH → 13-methyl-tetra-decanoyl-ACP + NAD+  (cytosol)
   Genes: WIU_RS16390

37. 13-methyl-tetra-decanoyl-ACPmalonyl-[acyl-carrier-protein] C-acyltransferase (decarboxylating) (3OAS13M14), EC 2.3.1.41
   13-methyl-tetra-decanoyl-ACP + H+ + Malonyl-[acyl-carrier protein] → 15-methyl-3-oxo-hexa-decanoyl-ACP + acyl carrier protein + CO2  (cytosol)
   Genes: WIU_RS17570 and WIU_RS17550

38. 15-methyl-3-oxo-hexa-decanoyl-ACPNADP+ oxidoreductase (3OAR15M16), EC 1.1.1.100
   15-methyl-3-oxo-hexa-decanoyl-ACP + H+ + NADPH ⇌ 15-methyl-3-hydroxy-hexa-decanoyl-ACP + NADP+  (cytosol)
   Genes: WIU_RS01805 or WIU_RS17560

39. 15-methyl-3-hydroxy-hexa-decanoyl-ACP hydro-lyase (3HAD15M16), EC 4.2.1.59
   15-methyl-3-hydroxy-hexa-decanoyl-ACP → 15-methyl-trans-hexa-dec-2-enoyl-ACP + H2O  (cytosol)

40. 15-methyl-trans-hexa-dec-2-enoyl-ACPNAD+ oxidoreductase (A-specific) (EAR15M16x), EC 1.3.1.9
   15-methyl-trans-hexa-dec-2-enoyl-ACP + H+ + NADH → 15-methyl-hexa-decanoyl-ACP + NAD+  (cytosol)
   Genes: WIU_RS16390

41. 12-methyl-tridecanoyl-ACPmalonyl-[acyl-carrier-protein] C-acyltransferase (decarboxylating) (3OAS12M13), EC 2.3.1.41
   12-methyl-tridecanoyl-ACP + H+ + Malonyl-[acyl-carrier protein] → 14-methyl-3-oxo-pentadecanoyl-ACP + acyl carrier protein + CO2  (cytosol)
   Genes: WIU_RS17570 and WIU_RS17550

42. 14-methyl-3-oxo-pentadecanoyl-ACPNADP+ oxidoreductase (3OAR14M15), EC 1.1.1.100
   14-methyl-3-oxo-pentadecanoyl-ACP + H+ + NADPH ⇌ 14-methyl-3-hydroxy-pentadecanoyl-ACP + NADP+  (cytosol)
   Genes: WIU_RS01805 or WIU_RS17560

43. 2-methylpropionyl-ACPmalonyl-[acyl-carrier-protein] C-acyltransferase (decarboxylating) (3OAS2M3), EC 2.3.1.41
   2-methylpropionyl-ACP,isobutyryl-ACP + H+ + Malonyl-[acyl-carrier protein] → 4-methyl-3-oxo-pentanoyl-ACP + acyl carrier protein + CO2  (cytosol)
   Genes: WIU_RS17550 and WIU_RS17570

44. 4-methyl-3-oxo-pentanoyl-ACPNADP+ oxidoreductase (3OAR4M5), EC 1.1.1.100
   4-methyl-3-oxo-pentanoyl-ACP + H+ + NADPH ⇌ 4-methyl-3-hydroxy-pentanoyl-ACP + NADP+  (cytosol)
   Genes: WIU_RS17560 or WIU_RS01805

45. 3-methylbutanoyl-ACPmalonyl-[acyl-carrier-protein] C-acyltransferase (decarboxylating) (3OAS3M4), EC 2.3.1.41
   3-methylbutanoyl-ACP,isovaleryl-ACP + H+ + Malonyl-[acyl-carrier protein] → 5-methyl-3-oxo-hexanoyl-ACP + acyl carrier protein + CO2  (cytosol)
   Genes: WIU_RS17570 and WIU_RS17550

46. 5-methyl-3-oxo-hexanoyl-ACPNADP+ oxidoreductase (3OAR5M6), EC 1.1.1.100
   5-methyl-3-oxo-hexanoyl-ACP + H+ + NADPH ⇌ 5-methyl-3-hydroxy-hexanoyl-ACP + NADP+  (cytosol)
   Genes: WIU_RS01805 or WIU_RS17560

47. 5-methyl-3-hydroxy-hexanoyl-ACP hydro-lyase (3HAD5M6), EC 4.2.1.59
   5-methyl-3-hydroxy-hexanoyl-ACP → 5-methyl-trans-hex-2-enoyl-ACP + H2O  (cytosol)

48. 5-methyl-trans-hex-2-enoyl-ACPNAD+ oxidoreductase (A-specific) (EAR5M6x), EC 1.3.1.9
   5-methyl-trans-hex-2-enoyl-ACP + H+ + NADH → 5-methyl-hexanoyl-ACP + NAD+  (cytosol)
   Genes: WIU_RS16390

49. 5-methyl-hexanoyl-ACPmalonyl-[acyl-carrier-protein] C-acyltransferase (decarboxylating) (3OAS5M6), EC 2.3.1.41
   5-methyl-hexanoyl-ACP + H+ + Malonyl-[acyl-carrier protein] → 7-methyl-3-oxo-octanoyl-ACP + acyl carrier protein + CO2  (cytosol)
   Genes: WIU_RS17570 and WIU_RS17550

50. 7-methyl-3-oxo-octanoyl-ACPNADP+ oxidoreductase (3OAR7M8), EC 1.1.1.100
   7-methyl-3-oxo-octanoyl-ACP + H+ + NADPH ⇌ 7-methyl-3-hydroxy-octanoyl-ACP + NADP+  (cytosol)
   Genes: WIU_RS01805 or WIU_RS17560

51. 7-methyl-3-hydroxy-octanoyl-ACP hydro-lyase (3HAD7M8), EC 4.2.1.59
   7-methyl-3-hydroxy-octanoyl-ACP → 7-methyl-trans-oct-2-enoyl-ACP + H2O  (cytosol)

52. 7-methyl-trans-oct-2-enoyl-ACPNAD+ oxidoreductase (A-specific) (EAR7M8x), EC 1.3.1.9
   7-methyl-trans-oct-2-enoyl-ACP + H+ + NADH → 7-methyl-octanoyl-ACP + NAD+  (cytosol)
   Genes: WIU_RS16390

53. 7-methyl-octanoyl-ACPmalonyl-[acyl-carrier-protein] C-acyltransferase (decarboxylating) (3OAS7M8), EC 2.3.1.41
   7-methyl-octanoyl-ACP + H+ + Malonyl-[acyl-carrier protein] → 9-methyl-3-oxo-decanoyl-ACP + acyl carrier protein + CO2  (cytosol)
   Genes: WIU_RS17570 and WIU_RS17550

54. 9-methyl-3-oxo-decanoyl-ACPNADP+ oxidoreductase (3OAR9M10), EC 1.1.1.100
   9-methyl-3-oxo-decanoyl-ACP + H+ + NADPH ⇌ 9-methyl-3-hydroxy-decanoyl-ACP + NADP+  (cytosol)
   Genes: WIU_RS01805 or WIU_RS17560

55. 9-methyl-3-hydroxy-decanoyl-ACP hydro-lyase (3HAD9M10), EC 4.2.1.59
   9-methyl-3-hydroxy-decanoyl-ACP → 9-methyl-trans-dec-2-enoyl-ACP + H2O  (cytosol)

56. 9-methyl-trans-dec-2-enoyl-ACPNAD+ oxidoreductase (A-specific) (EAR9M10x), EC 1.3.1.9
   9-methyl-trans-dec-2-enoyl-ACP + H+ + NADH → 9-methyl-decanoyl-ACP + NAD+  (cytosol)
   Genes: WIU_RS16390

57. 9-methyl-decanoyl-ACPmalonyl-[acyl-carrier-protein] C-acyltransferase (decarboxylating) (3OAS9M10), EC 2.3.1.41
   9-methyl-decanoyl-ACP + H+ + Malonyl-[acyl-carrier protein] → 11-methyl-3-oxo-dodecanoyl-ACP + acyl carrier protein + CO2  (cytosol)
   Genes: WIU_RS17570 and WIU_RS17550

58. 11-methyl-3-oxo-dodecanoyl-ACPNADP+ oxidoreductase (3OAR11M12), EC 1.1.1.100
   11-methyl-3-oxo-dodecanoyl-ACP + H+ + NADPH ⇌ 11-methyl-3-hydroxy-dodecanoyl-ACP + NADP+  (cytosol)
   Genes: WIU_RS01805 or WIU_RS17560

59. 11-methyl-3-hydroxy-dodecanoyl-ACP hydro-lyase (3HAD11M12), EC 4.2.1.59
   11-methyl-3-hydroxy-dodecanoyl-ACP → 11-methyl-trans-dodec-2-enoyl-ACP + H2O  (cytosol)

60. 11-methyl-trans-dodec-2-enoyl-ACPNAD+ oxidoreductase (A-specific) (EAR11M12x), EC 1.3.1.9
   11-methyl-trans-dodec-2-enoyl-ACP + H+ + NADH → 11-methyl-dodecanoyl-ACP + NAD+  (cytosol)
   Genes: WIU_RS16390

61. 4-methyl-3-oxo-hexanoyl-ACPmalonyl-[acyl-carrier-protein] C-acyltransferase (decarboxylating) (3OAS4M3O6), EC 2.3.1.41
   2-methylbutanoyl-ACP,2-methylbutyryl-ACP + H+ + Malonyl-[acyl-carrier protein] → 4-methyl-3-oxo-hexanoyl-ACP + acyl carrier protein + CO2  (cytosol)
   Genes: WIU_RS17550 and WIU_RS17570

62. 4-methyl-3-oxo-hexanoyl-ACPNADP+ oxidoreductase (3OAR4M6), EC 1.1.1.100
   4-methyl-3-oxo-hexanoyl-ACP + H+ + NADPH ⇌ 4-methyl-3-hydroxy-hexanoyl-ACP + NADP+  (cytosol)
   Genes: WIU_RS17560 or WIU_RS01805

63. 4-methyl-3-hydroxy-hexanoyl-ACP hydro-lyase (3HAD4M6), EC 4.2.1.59
   4-methyl-3-hydroxy-hexanoyl-ACP → 4-methyl-trans-hex-2-enoyl-ACP + H2O  (cytosol)

64. 4-methyl-trans-hex-2-enoyl-ACPNAD+ oxidoreductase (A-specific) (EAR4M6x), EC 1.3.1.9
   4-methyl-trans-hex-2-enoyl-ACP + H+ + NADH → 4-methyl-hexanoyl-ACP + NAD+  (cytosol)
   Genes: WIU_RS16390

65. 4-methyl-hexanoyl-ACPmalonyl-[acyl-carrier-protein] C-acyltransferase (decarboxylating) (3OAS4M6), EC 2.3.1.41
   4-methyl-hexanoyl-ACP + H+ + Malonyl-[acyl-carrier protein] → 6-methyl-3-oxo-octanoyl-ACP + acyl carrier protein + CO2  (cytosol)
   Genes: WIU_RS17570 and WIU_RS17550

66. 6-methyl-3-oxo-octanoyl-ACPNADP+ oxidoreductase (3OAR6M8), EC 1.1.1.100
   6-methyl-3-oxo-octanoyl-ACP + H+ + NADPH ⇌ 6-methyl-3-hydroxy-octanoyl-ACP + NADP+  (cytosol)
   Genes: WIU_RS17560 or WIU_RS01805

67. 6-methyl-3-hydroxy-octanoyl-ACP hydro-lyase (3HAD6M8), EC 4.2.1.59
   6-methyl-3-hydroxy-octanoyl-ACP → 6-methyl-trans-oct-2-enoyl-ACP + H2O  (cytosol)

68. 6-methyl-trans-oct-2-enoyl-ACPNAD+ oxidoreductase (A-specific) (EAR6M8x), EC 1.3.1.9
   6-methyl-trans-oct-2-enoyl-ACP + H+ + NADH → 6-methyl-octanoyl-ACP + NAD+  (cytosol)
   Genes: WIU_RS16390

69. 6-methyl-octanoyl-ACPmalonyl-[acyl-carrier-protein] C-acyltransferase (decarboxylating) (3OAS6M8), EC 2.3.1.41
   6-methyl-octanoyl-ACP + H+ + Malonyl-[acyl-carrier protein] → 8-methyl-3-oxo-decanoyl-ACP + acyl carrier protein + CO2  (cytosol)
   Genes: WIU_RS17570 and WIU_RS17550

70. 8-methyl-3-oxo-decanoyl-ACPNADP+ oxidoreductase (3OAR8M10), EC 1.1.1.100
   8-methyl-3-oxo-decanoyl-ACP + H+ + NADPH ⇌ 8-methyl-3-hydroxy-decanoyl-ACP + NADP+  (cytosol)
   Genes: WIU_RS01805 or WIU_RS17560

71. 8-methyl-3-hydroxy-decanoyl-ACP hydro-lyase (3HAD8M10), EC 4.2.1.59
   8-methyl-3-hydroxy-decanoyl-ACP → 8-methyl-trans-dec-2-enoyl-ACP + H2O  (cytosol)

72. 8-methyl-trans-dec-2-enoyl-ACPNAD+ oxidoreductase (A-specific) (EAR8M10x), EC 1.3.1.9
   8-methyl-trans-dec-2-enoyl-ACP + H+ + NADH → 8-methyl-decanoyl-ACP + NAD+  (cytosol)
   Genes: WIU_RS16390

73. 8-methyl-decanoyl-ACPmalonyl-[acyl-carrier-protein] C-acyltransferase (decarboxylating) (3OAS8M10), EC 2.3.1.41
   8-methyl-decanoyl-ACP + H+ + Malonyl-[acyl-carrier protein] → 10-methyl-3-oxo-dodecanoyl-ACP + acyl carrier protein + CO2  (cytosol)
   Genes: WIU_RS17570 and WIU_RS17550

74. 10-methyl-3-oxo-dodecanoyl-ACPNADP+ oxidoreductase (3OAR10M12), EC 1.1.1.100
   10-methyl-3-oxo-dodecanoyl-ACP + H+ + NADPH ⇌ 10-methyl-3-hydroxy-dodecanoyl-ACP + NADP+  (cytosol)
   Genes: WIU_RS17560 or WIU_RS01805

75. 10-methyl-3-hydroxy-dodecanoyl-ACP hydro-lyase (3HAD10M12), EC 4.2.1.59
   10-methyl-3-hydroxy-dodecanoyl-ACP → 10-methyl-trans-dodec-2-enoyl-ACP + H2O  (cytosol)

76. 10-methyl-trans-dodec-2-enoyl-ACPNAD+ oxidoreductase (A-specific) (EAR10M12x), EC 1.3.1.9
   10-methyl-trans-dodec-2-enoyl-ACP + H+ + NADH → 10-methyl-dodecanoyl-ACP + NAD+  (cytosol)
   Genes: WIU_RS16390

77. 4-methyl-pentanoyl-ACPmalonyl-[acyl-carrier-protein] C-acyltransferase (decarboxylating) (3OAS4M5), EC 2.3.1.41
   4-methyl-pentanoyl-ACP + H+ + Malonyl-[acyl-carrier protein] → 6-methyl-3-oxo-heptanoyl-ACP + acyl carrier protein + CO2  (cytosol)
   Genes: WIU_RS17550 and WIU_RS17570

78. 6-methyl-3-oxo-heptanoyl-ACPNADP+ oxidoreductase (3OAR6M7), EC 1.1.1.100
   6-methyl-3-oxo-heptanoyl-ACP + H+ + NADPH ⇌ 6-methyl-3-hydroxy-heptanoyl-ACP + NADP+  (cytosol)
   Genes: WIU_RS01805 or WIU_RS17560

79. 3-oxoacyl-[acyl-carrier-protein] synthase (n-C6:0) (3OAS60), EC 2.3.1.41
   Butyryl-ACP (n-C4:0ACP) + H+ + Malonyl-[acyl-carrier protein] → 3-Oxohexanoyl-[acyl-carrier protein] + acyl carrier protein + CO2  (cytosol)
   Genes: (WIU_RS17550 and WIU_RS17570) or WIU_RS11445

80. 3-oxoacyl-[acyl-carrier-protein] reductase (n-C6:0) (3OAR60), EC 1.1.1.100
   3-Oxohexanoyl-[acyl-carrier protein] + H+ + NADPH ⇌ (R)-3-Hydroxyhexanoyl-[acyl-carrier protein] + NADP+  (cytosol)
   Genes: WIU_RS17560 or WIU_RS01805

81. 3-hydroxyacyl-[acyl-carrier-protein] dehydratase (n-C6:0) (3HAD60), EC 4.2.1.59
   (R)-3-Hydroxyhexanoyl-[acyl-carrier protein] → H2O + trans-Hex-2-enoyl-[acyl-carrier protein]  (cytosol)

82. enoyl-[acyl-carrier-protein] reductase (NADH) (n-C6:0) (EAR60x), EC 1.3.1.9
   H+ + NADH + trans-Hex-2-enoyl-[acyl-carrier protein] → Hexanoyl-ACP (n-C6:0ACP) + NAD+  (cytosol)
   Genes: WIU_RS16390

83. 3-oxoacyl-[acyl-carrier-protein] synthase (n-C8:0) (3OAS80), EC 2.3.1.41
   H+ + Hexanoyl-ACP (n-C6:0ACP) + Malonyl-[acyl-carrier protein] → 3-Oxooctanoyl-[acyl-carrier protein] + acyl carrier protein + CO2  (cytosol)
   Genes: (WIU_RS17570 and WIU_RS17550) or WIU_RS11445

84. 3-oxoacyl-[acyl-carrier-protein] reductase (n-C8:0) (3OAR80), EC 1.1.1.100
   3-Oxooctanoyl-[acyl-carrier protein] + H+ + NADPH ⇌ (R)-3-Hydroxyoctanoyl-[acyl-carrier protein] + NADP+  (cytosol)
   Genes: WIU_RS17560 or WIU_RS01805

85. 3-hydroxyacyl-[acyl-carrier-protein] dehydratase (n-C8:0) (3HAD80), EC 4.2.1.59
   (R)-3-Hydroxyoctanoyl-[acyl-carrier protein] → H2O + trans-Oct-2-enoyl-[acyl-carrier protein]  (cytosol)

86. enoyl-[acyl-carrier-protein] reductase (NADH) (n-C8:0) (EAR80x), EC 1.3.1.9
   H+ + NADH + trans-Oct-2-enoyl-[acyl-carrier protein] → NAD+ + Octanoyl-ACP (n-C8:0ACP)  (cytosol)
   Genes: WIU_RS16390

87. 6-methyl-heptanoyl-ACPmalonyl-[acyl-carrier-protein] C-acyltransferase (decarboxylating) (3OAS6M7), EC 2.3.1.41
   6-methyl-heptanoyl-ACP + H+ + Malonyl-[acyl-carrier protein] → 8-methyl-3-oxo-nonanoyl-ACP + acyl carrier protein + CO2  (cytosol)
   Genes: WIU_RS17570 and WIU_RS17550

88. 8-methyl-3-oxo-nonanoyl-ACPNADP+ oxidoreductase (3OAR8M9), EC 1.1.1.100
   8-methyl-3-oxo-nonanoyl-ACP + H+ + NADPH ⇌ 8-methyl-3-hydroxy-nonanoyl-ACP + NADP+  (cytosol)
   Genes: WIU_RS17560 or WIU_RS01805

89. 8-methyl-nonanoyl-ACPmalonyl-[acyl-carrier-protein] C-acyltransferase (decarboxylating) (3OAS8M9), EC 2.3.1.41
   8-methyl-nonanoyl-ACP + H+ + Malonyl-[acyl-carrier protein] → 10-methyl-3-oxo-undecanoyl-ACP + acyl carrier protein + CO2  (cytosol)
   Genes: WIU_RS17550 and WIU_RS17570

90. 10-methyl-3-oxo-undecanoyl-ACPNADP+ oxidoreductase (3OAR10M11), EC 1.1.1.100
   10-methyl-3-oxo-undecanoyl-ACP + H+ + NADPH ⇌ 10-methyl-3-hydroxy-undecanoyl-ACP + NADP+  (cytosol)
   Genes: WIU_RS01805 or WIU_RS17560

91. beta-ketoacyl-ACP synthase (KAS14), EC 2.3.1.41
   Acetyl-ACP + H+ + Malonyl-[acyl-carrier protein] → acyl carrier protein + Acetoacetyl-ACP + CO2  (cytosol)
   Genes: (WIU_RS17550 and WIU_RS17570) or WIU_RS11445

92. 3-oxoacyl-[acyl-carrier-protein] reductase (n-C4:0) (3OAR40), EC 1.1.1.100
   Acetoacetyl-ACP + H+ + NADPH ⇌ (3R)-3-Hydroxyacyl-[acyl-carrier protein] + NADP+  (cytosol)
   Genes: WIU_RS01805 or WIU_RS17560

93. 3-hydroxyacyl-[acyl-carrier-protein] dehydratase (n-C4:0) (3HAD40), EC 4.2.1.59
   (3R)-3-Hydroxyacyl-[acyl-carrier protein] → But-2-enoyl-[acyl-carrier protein] + H2O  (cytosol)

94. enoyl-[acyl-carrier-protein] reductase (NADH) (n-C4:0) (EAR40x), EC 1.3.1.9
   But-2-enoyl-[acyl-carrier protein] + H+ + NADH → Butyryl-ACP (n-C4:0ACP) + NAD+  (cytosol)
   Genes: WIU_RS16390

95. 12-methyl-trans-tridec-2-enoyl-ACPNAD+ oxidoreductase (A-specific) (EAR12M13x), EC 1.3.1.9
   12-methyl-trans-tridec-2-enoyl-ACP + H+ + NADH → 12-methyl-tridecanoyl-ACP + NAD+  (cytosol)
   Genes: WIU_RS16390

96. 14-methyl-trans-pentadec-2-enoyl-ACPNAD+ oxidoreductase (A-specific) (EAR14M15x), EC 1.3.1.9
   14-methyl-trans-pentadec-2-enoyl-ACP + H+ + NADH → 14-methyl-pentadecanoyl-ACP + NAD+  (cytosol)
   Genes: WIU_RS16390

97. 4-methyl-trans-pent-2-enoyl-ACPNAD+ oxidoreductase (A-specific) (EAR4M5x), EC 1.3.1.9
   4-methyl-trans-pent-2-enoyl-ACP + H+ + NADH → 4-methyl-pentanoyl-ACP + NAD+  (cytosol)
   Genes: WIU_RS16390

98. 6-methyl-trans-hept-2-enoyl-ACPNAD+ oxidoreductase (A-specific) (EAR6M7x), EC 1.3.1.9
   6-methyl-trans-hept-2-enoyl-ACP + H+ + NADH → 6-methyl-heptanoyl-ACP + NAD+  (cytosol)
   Genes: WIU_RS16390

99. 8-methyl-trans-non-2-enoyl-ACPNAD+ oxidoreductase (A-specific) (EAR8M9x), EC 1.3.1.9
   8-methyl-trans-non-2-enoyl-ACP + H+ + NADH → 8-methyl-nonanoyl-ACP + NAD+  (cytosol)
   Genes: WIU_RS16390

100. 3-hydroxyacyl-CoA dehydratase (3-hydroxyisobutyryl-CoA) (ECOAH12), EC 4.2.1.17
   2-Methylprop-2-enoyl-CoA + H2O → (S)-3-Hydroxyisobutyryl-CoA  (cytosol)
   Genes: WIU_RS11360 or WIU_RS03695

101. 3-hydroxyacyl-CoA ((R)-3-hydroxybutanoyl-CoA) (ECOAH1R), EC 4.2.1.55
   (R)-3-hydroxybutanoyl-CoA(4-) ⇌ crotonoyl-CoA(4-) + H2O  (cytosol)
   Genes: WIU_RS01815

102. 3-hydroxyacyl-CoA dehydratase (3-hydroxybutanoyl-CoA) (ECOAH1), EC 4.2.1.17
   (S)-3-hydroxybutanoyl-CoA(4-) ⇌ crotonoyl-CoA(4-) + H2O  (cytosol)
   Genes: WIU_RS11360 or WIU_RS03695

103. 2-Methylprop-2-enoyl-CoA (2-Methylbut-2-enoyl-CoA) (ECOAH9), EC 4.2.1.17
   2-methylcrotonoyl-CoA(4-) + H2O ⇌ (2S,3S)-3-hydroxy-2-methylbutanoyl-CoA(4-)  (cytosol)
   Genes: WIU_RS11360 or WIU_RS03695

104. 3-hydroxyacyl-CoA dehydrogenase (2-Methylacetoacetyl-CoA) (HACD9), EC 1.1.1.35
   (2S,3S)-3-hydroxy-2-methylbutanoyl-CoA(4-) + NAD+ ⇌ 2-methylacetoacetyl-CoA(4-) + H+ + NADH  (cytosol)
   Genes: ((WIU_RS11360 or WIU_RS03695) and unknown gene) or (WIU_RS11360 or WIU_RS03695)

105. Fatty-Acid- Coenzyme A Ligase (Tetradecanoate) (FACOAL140i), EC 6.2.1.3
   ATP + CoA + tetradecanoate (n-C14:0) → AMP + Diphosphate + Tetradecanoyl-CoA (n-C14:0CoA)  (cytosol)
   Genes: WIU_RS14395 or WP_001295492.1

106. C160 Fatty Acid Activation (FACOAL160i), EC 6.2.1.3
   ATP + CoA + Hexadecanoate (n-C16:0) → AMP + Palmitoyl-CoA (n-C16:0CoA) + Diphosphate  (cytosol)
   Genes: WP_001295492.1 or WIU_RS14395

107. Fatty-Acid- Coenzyme A Ligase (Hexadecenoate) (FACOAL161)
   ATP + CoA + Hexadecenoate (n-C16:1) ⇌ AMP + Hexadecenoyl-CoA (n-C16:1CoA) + Diphosphate  (cytosol)
   Genes: WIU_RS14395 or WP_001295492.1

108. C180 Fatty Acid Activation (FACOAL180i), EC 6.2.1.3
   ATP + CoA + octadecanoate (n-C18:0) → AMP + Diphosphate + Stearoyl-CoA (n-C18:0CoA)  (cytosol)
   Genes: WP_001295492.1 or WIU_RS14395

109. C181 Fatty Acid Activation (FACOAL181i), EC 6.2.1.3
   ATP + CoA + octadecenoate (n-C18:1) → AMP + Octadecenoyl-CoA (n-C18:1CoA) + Diphosphate  (cytosol)
   Genes: WIU_RS14395 or WP_001295492.1

110. fatty-acid--CoA ligase (ANTEISO15) (FACOALAI15), EC 6.2.1.3
   ATP + CoA + Fatty acid (Anteiso-C15:0) ⇌ fa4coa,Anteiso-C15:0 CoA Anteisopentadecanoyl-CoA + AMP + Diphosphate  (cytosol)
   Genes: WP_001295492.1 or WIU_RS14395

111. fatty-acid--CoA ligase (ANTEISO17) (FACOALAI17), EC 6.2.1.3
   ATP + CoA + Fatty acid (Anteiso-C17:0) ⇌ fa12coa,Anteiso-C17:0 CoA Anteisoheptadecanoyl-CoA + AMP + Diphosphate  (cytosol)
   Genes: WP_001295492.1 or WIU_RS14395

112. fatty-acid--CoA ligase (ISO14) (FACOALI14), EC 6.2.1.3
   ATP + CoA + Fatty acid (Iso-C14:0) ⇌ AMP + fa1coa,Iso-C14:0 CoA Isotetradecanoyl-CoA + Diphosphate  (cytosol)
   Genes: WIU_RS14395 or WP_001295492.1

113. fatty-acid--CoA ligase (ISO15) (FACOALI15), EC 6.2.1.3
   ATP + CoA + Fatty acid (Iso-C15:0) ⇌ AMP + fa3coa,Iso-C15:0 CoA Isopentadecanoyl-CoA + Diphosphate  (cytosol)
   Genes: WP_001295492.1 or WIU_RS14395

114. fatty-acid--CoA ligase (ISO16) (FACOALI16), EC 6.2.1.3
   ATP + CoA + Fatty acid (iso-C16:0) ⇌ AMP + fa6coa,Iso-C16:0 CoA Isohexadecanoyl-CoA + Diphosphate  (cytosol)
   Genes: WP_001295492.1 or WIU_RS14395

115. fatty-acid--CoA ligase (ISO17) (FACOALI17), EC 6.2.1.3
   ATP + CoA + Fatty acid (Iso-C17:0) ⇌ AMP + fa11coa, Iso-C17:0 CoA Isoheptadecanoyl-CoA + Diphosphate  (cytosol)
   Genes: WP_001295492.1 or WIU_RS14395

116. 3-hydroxyacyl-CoA dehydrogenase (acetoacetyl-CoA) (HACD1), EC 1.1.1.35
   Acetoacetyl-CoA + H+ + NADH ⇌ (S)-3-hydroxybutanoyl-CoA(4-) + NAD+  (cytosol)
   Genes: (unknown gene and (WIU_RS11360 or WIU_RS03695)) or (WIU_RS03695 or WIU_RS11360)

117. 3-hydroxyacyl-CoA dehydrogenase (3-oxohexanoyl-CoA) (HACD2), EC 1.1.1.35
   3-Oxohexanoyl-CoA + H+ + NADH ⇌ (S)-3-Hydroxyhexanoyl-CoA + NAD+  (cytosol)
   Genes: (unknown gene and (WIU_RS03695 or WIU_RS11360)) or (WIU_RS11360 or WIU_RS03695)

118. 3-hydroxyacyl-CoA dehydrogenase (3-oxooctanoyl-CoA) (HACD3), EC 1.1.1.35
   3-Oxooctanoyl-CoA + H+ + NADH ⇌ (S)-3-Hydroxyoctanoyl-CoA + NAD+  (cytosol)
   Genes: (unknown gene and (WIU_RS11360 or WIU_RS03695)) or (WIU_RS11360 or WIU_RS03695)

119. 3-hydroxyacyl-CoA dehydratase (3-hydroxyoctanoyl-CoA) (ECOAH3), EC 4.2.1.17
   (S)-3-Hydroxyoctanoyl-CoA ⇌ H2O + trans-Oct-2-enoyl-CoA  (cytosol)
   Genes: WIU_RS11360 or WIU_RS03695

120. 3-hydroxyacyl-CoA dehydrogenase (3-oxodecanoyl-CoA) (HACD4), EC 1.1.1.35
   3-Oxodecanoyl-CoA + H+ + NADH ⇌ (S)-3-Hydroxydecanoyl-CoA + NAD+  (cytosol)
   Genes: (unknown gene and (WIU_RS11360 or WIU_RS03695)) or (WIU_RS03695 or WIU_RS11360)

121. 3-hydroxyacyl-CoA dehydratase (3-hydroxydecanoyl-CoA) (ECOAH4), EC 4.2.1.17
   (S)-3-Hydroxydecanoyl-CoA ⇌ trans-Dec-2-enoyl-CoA + H2O  (cytosol)
   Genes: WIU_RS11360 or WIU_RS03695

122. 3-hydroxyacyl-CoA dehydrogenase (3-oxododecanoyl-CoA) (HACD5), EC 1.1.1.35
   3-Oxododecanoyl-CoA + H+ + NADH ⇌ (S)-3-Hydroxydodecanoyl-CoA + NAD+  (cytosol)
   Genes: ((WIU_RS03695 or WIU_RS11360) and unknown gene) or (WIU_RS11360 or WIU_RS03695)

123. 3-hydroxyacyl-CoA dehydratase (3-hydroxydodecanoyl-CoA) (ECOAH5), EC 4.2.1.17
   (S)-3-Hydroxydodecanoyl-CoA ⇌ trans-Dodec-2-enoyl-CoA + H2O  (cytosol)
   Genes: WIU_RS11360 or WIU_RS03695

124. 3-hydroxyacyl-CoA dehydrogenase (3-oxotetradecanoyl-CoA) (HACD6), EC 1.1.1.35
   3-Oxotetradecanoyl-CoA + H+ + NADH ⇌ (S)-3-Hydroxytetradecanoyl-CoA + NAD+  (cytosol)
   Genes: (unknown gene and (WIU_RS03695 or WIU_RS11360)) or (WIU_RS03695 or WIU_RS11360)

125. 3-hydroxyacyl-CoA dehydratase (3-hydroxytetradecanoyl-CoA) (ECOAH6), EC 4.2.1.17
   (S)-3-Hydroxytetradecanoyl-CoA ⇌ H2O + trans-Tetradec-2-enoyl-CoA  (cytosol)
   Genes: WIU_RS11360 or WIU_RS03695

126. 3-hydroxyacyl-CoA dehydrogenase (3-oxohexadecanoyl-CoA) (HACD7), EC 1.1.1.35
   3-oxopalmitoyl-CoA(4-) + H+ + NADH ⇌ (S)-3-Hydroxyhexadecanoyl-CoA + NAD+  (cytosol)
   Genes: (unknown gene and (WIU_RS03695 or WIU_RS11360)) or (WIU_RS11360 or WIU_RS03695)

127. 3-hydroxyacyl-CoA dehydratase (3-hydroxyhexadecanoyl-CoA) (ECOAH7), EC 4.2.1.17
   (S)-3-Hydroxyhexadecanoyl-CoA ⇌ H2O + trans-Hexadec-2-enoyl-CoA  (cytosol)
   Genes: WIU_RS03695 or WIU_RS11360

128. 3-hydroxyadipyl-CoA dehydrogenase (NADH) (HADPCOADH3), EC 1.1.1.35
   (3S)-3-Hydroxyadipyl-CoA + NAD+ → H+ + NADH + 3-Oxoadipyl-CoA  (cytosol)
   Genes: ((WIU_RS03695 or WIU_RS11360) and unknown gene) or (WIU_RS03695 or WIU_RS11360)

129. Palmitoyl Coenzyme A Hydrolase (RE0578C)
   docosanoylcoa + H2O ⇌ CoA + Behenic acid + H+  (cytosol)
   Genes: WIU_RS12270 or WIU_RS21010

130. Palmitoyl Coenzyme A Hydrolase (RE0579C), EC 3.1.2.2
   H2O + tetracosanoyl-CoA (n-C24:0CoA) ⇌ CoA + H+ + lignocerate  (cytosol)
   Genes: WIU_RS12270 or WIU_RS21010

131. RE3237 (RE3237C)
   H2O + nervonyl coenzyme A ⇌ CoA + H+ + nervonate  (cytosol)
   Genes: WIU_RS12270 or WIU_RS21010

132. RE3238 (RE3238C)
   11-cis-eicosenoyl-CoA + H2O ⇌ Eicosenoic acid + CoA + H+  (cytosol)
   Genes: WIU_RS21010 or WIU_RS12270

133. RE3239 (RE3239C)
   cis-13-docosenoyl-CoA + H2O ⇌ CoA + docosenoic acid (C22:1) + H+  (cytosol)
   Genes: WIU_RS12270 or WIU_RS21010